One subsystem of sf301 (PaulineGHG/aucomana), a genome-scale metabolic model of an organism or community that the file does not name: 3 reactions and 5 genes.

reaction | equation | compartment | EC | gene rule | PMID
dTDP-4-amino-4,6-dideoxy-D-glucose:2-oxoglutarate aminotransferase | dTDP-viosamine + 2-oxoglutarate <=> L-glutamate + dTDP-4-dehydro-6-deoxy-α-D-glucopyranose | cytosol | - | SF3865 | -
glucose-1-phosphate thymidylyltransferase | dTTP + H+ + α-D-glucopyranose 1-phosphate => dTDP-α-D-glucose + diphosphate | cytosol | - | (SF2102) or (SF3863) or (SF3863 and SF2102) | -
dTDP-glucose 4,6-dehydratase | dTDP-α-D-glucose => H2O + dTDP-4-dehydro-6-deoxy-α-D-glucopyranose | cytosol | - | (SF2104) or (SF3862) | -

Subsystem: dTDP-D-desosamine biosynthesis